Alanine, aspartate and glutamate metabolism in Acidiphilium multivorum AIU301
Subsystem of KBase model GCF_000202835.1, a genome-scale metabolic model of Acidiphilium multivorum AIU301. It holds 13 reactions and 18 genes.
The model file names no subsystems; reactions are grouped by the subsystem or pathway that their identifiers have in BiGG, VMH, KEGG or MetaCyc, so a group may be only a fragment of its pathway.

- H2O + O2 + L-Aspartate -> NH3 + H2O2 + Oxaloacetate in the cytosol. L-Aspartic acid:oxygen oxidoreductase (deaminating) (EC 1.4.3.16, 1.4.3.2), encoded by ACMV_RS07885.
- 2-Oxoglutarate + L-Aspartate <-> L-Glutamate + Oxaloacetate in the cytosol. L-Aspartate:2-oxoglutarate aminotransferase (EC 2.6.1.1), encoded by ACMV_RS05595 and ACMV_RS13985 and ACMV_RS06660.
- L-Glutamine + D-fructose-6-phosphate <-> L-Glutamate + D-Glucosamine phosphate in the cytosol. L-glutamine:D-fructose-6-phosphate isomerase (deaminating) (EC 2.6.1.16), encoded by ACMV_RS12580.
- 2 H2O + NAD + 1-Pyrroline-5-carboxylate <-> NADH + L-Glutamate + H+ in the cytosol. (S)-1-pyrroline-5-carboxylate:NAD+ oxidoreductase (EC 1.5.1.12), encoded by ACMV_RS04210.
- H2O + NAD + L-Glutamate <-> NADH + NH3 + 2-Oxoglutarate + H+ in the cytosol. L-Glutamate:NAD+ oxidoreductase (deaminating) (EC 1.4.1.2, 1.4.1.3, 1.4.1.4), encoded by ACMV_RS07300.
- 2-Oxoglutarate + GABA <-> L-Glutamate + 4-Oxobutanoate in the cytosol. 4-Aminobutanoate:2-oxoglutarate aminotransferase (EC 2.6.1.19), encoded by ACMV_RS12495.
- ATP + NH3 + L-Glutamate -> ADP + Phosphate + L-Glutamine + H+ in the cytosol. L-Glutamate:ammonia ligase (ADP-forming) (EC 6.3.1.2), encoded by ACMV_RS16910.
- H2O + ATP + L-Aspartate + L-Glutamine -> PPi + AMP + L-Glutamate + 2 H+ + L-Asparagine in the cytosol. L-aspartate:L-glutamine amido-ligase (AMP-forming) (EC 6.3.5.4), encoded by ACMV_RS01425 and ACMV_RS09270.
- NADP + 2 L-Glutamate <-> NADPH + 2-Oxoglutarate + L-Glutamine + H+ in the cytosol. L-Glutamate:NADP+ oxidoreductase (transaminating) (EC 1.4.1.13), encoded by ACMV_RS08520 and ACMV_RS08525 and ACMV_RS11410.
- H2O + L-Glutamine -> NH3 + L-Glutamate in the cytosol. L-Glutamine amidohydrolase (EC 3.5.1.2, 3.5.1.38, 6.3.5.4), encoded by ACMV_RS11100.
- H2O + NAD + L-Alanine <-> NADH + NH3 + Pyruvate + H+ in the cytosol. L-Alanine:NAD+ oxidoreductase (deaminating) (EC 1.4.1.1), encoded by ACMV_RS03040.
- ATP + L-Aspartate + Citrulline <-> PPi + AMP + 2 H+ + L-Argininosuccinate in the cytosol. L-Citrulline:L-aspartate ligase (AMP-forming) (EC 6.3.4.5), encoded by ACMV_RS05555.
- L-Argininosuccinate <-> L-Arginine + Fumarate in the cytosol. 2-(Nomega-L-arginino)succinate arginine-lyase (fumarate-forming) (EC 4.3.2.1), encoded by ACMV_RS05565.